EMBL GEMs Clostridium tyrobutyricum KCTC 5387: Transport, extracellular
Organism: Clostridium tyrobutyricum KCTC 5387
27 reactions and 17 genes.
The model file names no subsystems; reactions are grouped by the subsystem or pathway that their identifiers have in BiGG, VMH, KEGG or MetaCyc, so a group may be only a fragment of its pathway.

1. Acetoacetate transport via proton symport (ACACt2)
   Acetoacetate [extracellular space] + H+ [extracellular space] ⇌ Acetoacetate [cytosol] + H+ [cytosol]
   Genes: CTK_RS07895 [WP_017751801_1]

2. Acetaldehyde reversible transport (ACALDt)
   Acetaldehyde [extracellular space] ⇌ Acetaldehyde [cytosol]
   Genes: none (spontaneous)

3. L arganine reversible transport via proton symport (ARGt2r)
   L-Arginine [extracellular space] + H+ [extracellular space] → L-Arginine [cytosol] + H+ [cytosol]
   Genes: CTK_RS13330 [WP_017752348_1] or CTK_RS13130 [WP_017752366_1]

4. Butyrate transport via proton symport, reversible (BUTt2r)
   Butyrate (n-C4:0) [extracellular space] + H+ [extracellular space] ⇌ Butyrate (n-C4:0) [cytosol] + H+ [cytosol]
   Genes: CTK_RS07895 [WP_017751801_1]

5. Benzoate transport (diffusion) (BZt)
   Benzoate [extracellular space] ⇌ Benzoate [cytosol]
   Genes: none (spontaneous)

6. Lysine/Cadaverine antiporter (CADVt)
   1,5-Diaminopentane [cytosol] + H+ [extracellular space] + L-Lysine [extracellular space] → H+ [cytosol] + L-Lysine [cytosol] + 1,5-Diaminopentane [extracellular space]

7. Choline transport via proton symport (CHLt2)
   Choline [extracellular space] + H+ [extracellular space] ⇌ Choline [cytosol] + H+ [cytosol]

8. CO2 transporter via diffusion (CO2t)
   CO2 [extracellular space] ⇌ CO2 [cytosol]
   Genes: none (spontaneous)

9. Deoxycytidine transport in via proton symport (DCYTt2)
   Deoxycytidine [extracellular space] + H+ [extracellular space] → Deoxycytidine [cytosol] + H+ [cytosol]

10. D lactate transport via proton symport (D_LACt2)
   H+ [extracellular space] + D-Lactate [extracellular space] ⇌ H+ [cytosol] + D-Lactate [cytosol]
   Genes: CTK_RS07580 [WP_017751586_1]

11. D-glucose transport in via proton symport (GLCt2)
   D-Glucose [extracellular space] + H+ [extracellular space] → D-Glucose [cytosol] + H+ [cytosol]
   Genes: CTK_RS01950 [WP_017752089_1]

12. Glycine reversible transport via proton symport (GLYt2r)
   Glycine [extracellular space] + H+ [extracellular space] ⇌ Glycine [cytosol] + H+ [cytosol]
   Genes: CTK_RS02050 [WP_017895039_1] or CTK_RS13370 [WP_023625163_1]

13. Guanine reversible transport via proton symport (GUAt2r)
   Guanine [extracellular space] + H+ [extracellular space] → Guanine [cytosol] + H+ [cytosol]
   Genes: WP_017751308.1

14. H2O transport via diffusion (H2Ot)
   H2O [extracellular space] ⇌ H2O [cytosol]
   Genes: none (spontaneous)

15. H2St
   Hydrogen sulfide [extracellular space] ⇌ Hydrogen sulfide [cytosol]
   Genes: none (spontaneous)

16. Hypoxanthine reversible transport via proton symport (HXANt2r)
   H+ [extracellular space] + Hypoxanthine [extracellular space] → H+ [cytosol] + Hypoxanthine [cytosol]
   Genes: WP_017751308.1

17. L-idonate transport via proton symport, reversible (IDONt2r), EC 3.6.3
   H+ [extracellular space] + L-Idonate [extracellular space] ⇌ H+ [cytosol] + L-Idonate [cytosol]
   Genes: CTK_RS07855 [WP_017751793_1]

18. Potassium reversible transport  via proton symport (Kt2r)
   H+ [extracellular space] + Potassium [extracellular space] → H+ [cytosol] + Potassium [cytosol]
   Genes: CTK_RS09970 [WP_017895311_1] or (CTK_RS09975 [WP_017895310_1] and CTK_RS09970 [WP_017895311_1])

19. L lysine reversible transport via proton symport (LYSt2r)
   H+ [extracellular space] + L-Lysine [extracellular space] → H+ [cytosol] + L-Lysine [cytosol]
   Genes: CTK_RS07300 [WP_017895633_1]

20. Ammonia reversible transport (NH4t)
   Ammonium [extracellular space] ⇌ Ammonium [cytosol]
   Genes: CTK_RS03475 [WP_017750429_1] (can also be spontaneous)

21. NO transport (diffusion) (NOt)
   Nitric oxide [extracellular space] ⇌ Nitric oxide [cytosol]

22. O2 transport  diffusion (O2t)
   O2 [extracellular space] ⇌ O2 [cytosol]
   Genes: none (spontaneous)

23. Phosphate reversible transport via symport (PIt2r)
   H+ [extracellular space] + Phosphate [extracellular space] ⇌ H+ [cytosol] + Phosphate [cytosol]
   Genes: CTK_RS08905 [WP_017750680_1]

24. Na+/Proline-L symporter (PROt4)
   Sodium [extracellular space] + L-Proline [extracellular space] → Sodium [cytosol] + L-Proline [cytosol]
   Genes: CTK_RS02475 [WP_017752259_1]

25. Pyridoxine transport via diffusion (PYDXNtr)
   Pyridoxine [extracellular space] ⇌ Pyridoxine [cytosol]

26. Spermidine transport out via proton antiport (SPMDt3)
   Spermidine [cytosol] + H+ [extracellular space] → H+ [cytosol] + Spermidine [extracellular space]
   Genes: CTK_RS02560 [WP_017895849_1]

27. Succinate transport via proton symport (SUCCt2r)
   H+ [extracellular space] + Succinate [extracellular space] ⇌ H+ [cytosol] + Succinate [cytosol]
   Genes: CTK_RS13270 [WP_017752336_1]